One subsystem of AGORA2 Bacteroides fragilis CL03T12C07, a genome-scale metabolic model of Bacteroides fragilis CL03T12C07, version 2.01: 18 reactions and 22 genes.

reaction | equation | compartment | EC | gene rule | PMID
ATP phosphoribosyltransferase | ATP + 5-Phospho-alpha-D-ribose 1-diphosphate -> Diphosphate + 1-(5-Phosphoribosyl)-ATP | cytosol | 2.4.2.17 | 997879.3.1874_1.peg | -
phosphoribosyl-ATP pyrophosphatase | Water + 1-(5-Phosphoribosyl)-ATP -> proton + Diphosphate + 1-(5-Phosphoribosyl)-AMP | cytosol | 3.6.1.31 | 997879.3.1645_5_4.peg | -
phosphoribosyl-AMP cyclohydrolase | Water + 1-(5-Phosphoribosyl)-AMP -> 1-(5-Phosphoribosyl)-5-[(5-phosphoribosylamino)methylideneamino]imidazole-4-carboxamide | cytosol | 3.5.4.19 | 997879.3.1645_5_4.peg | -
1-(5-phosphoribosyl)-5-[(5-phosphoribosylamino)methylideneamino)imidazole-4-carboxamide isomerase | 1-(5-Phosphoribosyl)-5-[(5-phosphoribosylamino)methylideneamino]imidazole-4-carboxamide <-> 5-[(5-phospho-1-deoxyribulos-1-ylamino)methylideneamino]-1-(5-phosphoribosyl)imidazole-4-carboxamide | cytosol | 5.3.1.16 | 997879.3.1647_6.peg | -
Imidazole-glycerol-3-phosphate synthase | L-glutamine + 5-[(5-phospho-1-deoxyribulos-1-ylamino)methylideneamino]-1-(5-phosphoribosyl)imidazole-4-carboxamide -> 5-Amino-1-(5-Phospho-D-ribosyl)imidazole-4-carboxamide + D-erythro-1-(Imidazol-4-yl)glycerol 3-phosphate + L-glutamate + proton | cytosol | 2.4.2.- | 997879.3.1648_7.peg | -
imidazoleglycerol-phosphate dehydratase | D-erythro-1-(Imidazol-4-yl)glycerol 3-phosphate -> Water + 3-(Imidazol-4-yl)-2-oxopropyl phosphate | cytosol | 4.2.1.19 | 997879.3.1871_11_8.peg | -
Histidinol-phosphate aminotransferase (EC 2.6.1.9) | 2-Oxoglutarate + L-Histidinol phosphate <-> L-glutamate + 3-(Imidazol-4-yl)-2-oxopropyl phosphate | cytosol | 2.6.1.9 | 997879.3.1872_9.peg | -
histidinol-phosphatase | Water + L-Histidinol phosphate -> L-Histidinol + hydrogenphosphate | cytosol | 3.1.3.15 | 997879.3.1871_11_8.peg or 997879.3.4586_11.peg | -
histidinol dehydrogenase | Water + L-Histidinol + 2 Nicotinamide adenine dinucleotide -> 3 proton + L-histidine + 2 Nicotinamide adenine dinucleotide - reduced | cytosol | 1.1.1.23 | 997879.3.1873_15.peg | -
Histidase | L-histidine -> Ammonium + Urocanate | cytosol | 4.3.1.3 | WP_005791595.1 or HMPREF1067_RS20140 | -
Urocanase | Water + Urocanate -> 4-Imidazolone-5-propanoate | cytosol | 4.2.1.49 | HMPREF1067_RS20120 or WP_005791587.1 | -
Imidazolonepropionase | 4-Imidazolone-5-propanoate + Water -> N-Formimidoyl-L-glutamate + proton | cytosol | 3.5.2.7 | HMPREF1067_RS20130 or WP_005791591.1 | -
formimidoylglutamase | N-Formimidoyl-L-glutamate + Water + proton -> Formamide + L-glutamate | cytosol | 3.5.3.8 | HMPREF1067_RS03940 or HMPREF1067_RS20375 | -
Histidine Decarboxylase | proton + L-histidine -> Carbon dioxide + Histamine | cytosol | 4.1.1.22, 4.1.1.28 | WP_005786245.1 | -
L-histidinol:NAD+ oxidoreductase | L-Histidinol + Nicotinamide adenine dinucleotide <-> proton + L-Histidinal + Nicotinamide adenine dinucleotide - reduced | cytosol | - | (HMPREF1067_RS12465 or WP_005789128.1) or (WP_005789128.1 or HMPREF1067_RS12465) | -
L-histidinal:NAD+ oxidoreductase | Water + L-Histidinal + Nicotinamide adenine dinucleotide -> 2 proton + L-histidine + Nicotinamide adenine dinucleotide - reduced | cytosol | - | (WP_005789128.1 or HMPREF1067_RS12465) or (HMPREF1067_RS12465 or WP_005789128.1) | -
Imidazole Acetaldeyde Dehydrogenase | Water + imidazole-4-acetaldehyde + Nicotinamide adenine dinucleotide -> 2 proton + imidazol-4-ylacetate + Nicotinamide adenine dinucleotide - reduced | cytosol | 1.2.1.3 | WP_032497312.1 | -
iad[c] amidohydrolase | Water + Indole-3-acetamide -> indole-3-acetate + Ammonium | cytosol | 3.5.1.4 | HMPREF1067_RS13185 or HMPREF1067_RS05065 | -

Subsystem: Histidine metabolism